C_beijerinckii_13821 (DriesClose/Validation-PaRMMoSaHN): tetradecanoate biosynthesis (mitochondria)
Organism: an organism or community that the file does not name
53 reactions and 13 genes.

reaction | equation | compartment | EC | gene rule | PMID
rxn05329_c0: (3R)-3-Hydroxybutanoyl-[acyl-carrier-protein] hydro-lyase | (R)-3-Hydroxybutanoyl-[acyl-carrier protein] => H2O + But-2-enoyl-[acyl-carrier protein] | cytosol | 4.2.1.59, 4.2.1.58, 4.2.1.60, 4.2.1.61 | EGBHEG_18905 | -
rxn07981_c0: 3-hydroxyacyl-[acyl-carrier-protein] dehydratase (n-C4:0) | (R)-3-Hydroxyacyl-[acyl-carrier protein] <=> H2O + But-2-enoyl-[acyl-carrier protein] | cytosol | 4.2.1.59, 4.2.1.58, 4.2.1.60, 4.2.1.61 | EGBHEG_18905 | -
rxn05330_c0: (3R)-3-Hydroxybutanoyl-[acyl-carrier-protein] hydro-lyase | D-3-Hydroxyhexanoyl-[acp] <=> H2O + (2E)-Hexenoyl-[acp] | cytosol | 2.3.1.86 | EGBHEG_01720 or EGBHEG_18905 | -
rxn05357_c0: Hexanoyl-[acyl-carrier protein]:oxoacyl- and enoyl-reducing and thioester-hydrolysing) | H+ + NADPH + (2E)-Hexenoyl-[acp] => NADP + Hexanoyl-ACP | cytosol | 2.3.1.86, 2.3.1.85 | EGBHEG_01720 or EGBHEG_12445 or EGBHEG_18890 | -
rxn05350_c0: hexanoyl-[acyl-carrier protein]:malonyl-[acyl-carrier-protein] C-acyltransferase (decarboxylating) | H+ + Hexanoyl-ACP + Malonyl-acyl-carrierprotein- => CO2 + 3-oxooctanoyl-acp + ACP | cytosol | 2.3.1.179, 2.3.1.41 | EGBHEG_01720 or EGBHEG_11405 or EGBHEG_18875 or EGBHEG_18895 or EGBHEG_25505 or EGBHEG_25510 or EGBHEG_25580 | -
rxn05341_c0: (3R)-3-Hydroxyoctanoyl-[acyl-carrier-protein]:NADP+ oxidoreductase | NADP + (R)-3-Hydroxyoctanoyl-[acyl-carrier protein] <=> H+ + NADPH + 3-oxooctanoyl-acp | cytosol | 2.3.1.86 | EGBHEG_01720 or EGBHEG_12445 or EGBHEG_14800 | -
rxn05332_c0: (3R)-3-Hydroxypalmitoyl-[acyl-carrier-protein] hydro-lyase | R-3-hydroxypalmitoyl-acyl-carrierprotein- <=> H2O + (2E)-Hexadecenoyl-[acp] | cytosol | 2.3.1.86 | EGBHEG_01720 or EGBHEG_18905 | -
rxn08393_c0: trans hexadecenoyl-[acp] reductase (NADPH, B-specific) | H+ + NADPH + (2E)-Hexadecenoyl-[acp] <=> NADP + Palmitoyl-ACP | cytosol | 1.3.1.10, 1.3.1.104, 1.3.1.39 | EGBHEG_12445 or EGBHEG_18890 | -
rxn08001_c0: 3-oxoacyl-[acyl-carrier-protein] synthase (n-C18:0) | H+ + Malonyl-acyl-carrierprotein- + Palmitoyl-ACP => CO2 + ACP + 3-Oxooctadecanoyl-[acyl-carrier protein] | cytosol | 2.3.1.179, 2.3.1.41 | EGBHEG_11405 or EGBHEG_18895 or EGBHEG_25505 or EGBHEG_25510 | -
rxn07992_c0: 3-oxoacyl-[acyl-carrier-protein] reductase (n-C18:0) | H+ + NADPH + 3-Oxooctadecanoyl-[acyl-carrier protein] <=> NADP + R-3-Hydroxyoctadecanoyl-acyl-carrierprotein- | cytosol | 1.1.1.100 | EGBHEG_12445 or EGBHEG_14800 | -
rxn07979_c0: 3-hydroxyacyl-[acyl-carrier-protein] dehydratase (n-C18:0) | R-3-Hydroxyoctadecanoyl-acyl-carrierprotein- => H2O + trans-octadec-2-enoyl-[acyl-carrier protein] | cytosol | 4.2.1.59, 4.2.1.58, 4.2.1.60, 4.2.1.61 | EGBHEG_18905 | -
rxn05334_c0: (3R)-3-Hydroxybutanoyl-[acyl-carrier-protein] hydro-lyase | (R)-3-Hydroxyoctanoyl-[acyl-carrier protein] => H2O + (2E)-Octenoyl-[acp] | cytosol | 2.3.1.86 | EGBHEG_01720 or EGBHEG_18905 | -
rxn05352_c0: Octanoyl-[acyl-carrier protein]:malonyl-CoA C-acyltransferase(decarboxylating, oxoacyl- and enoyl-reducing and thioester-hydrolysing) | H+ + NADPH + (2E)-Octenoyl-[acp] => NADP + Octanoyl-ACP | cytosol | 2.3.1.86, 2.3.1.85 | EGBHEG_01720 or EGBHEG_12445 or EGBHEG_18890 | -
rxn05343_c0: Octanoyl-[acyl-carrier protein]:malonyl-[acyl-carrier-protein] C-acyltransferase (decarboxylating) | H+ + Octanoyl-ACP + Malonyl-acyl-carrierprotein- => CO2 + 3-oxodecanoyl-acp + ACP | cytosol | 2.3.1.179, 2.3.1.41 | EGBHEG_01720 or EGBHEG_11405 or EGBHEG_18875 or EGBHEG_18895 or EGBHEG_25505 or EGBHEG_25510 or EGBHEG_25580 | -
rxn05338_c0: (3R)-3-Hydroxydecanoyl-[acyl-carrier-protein]:NADP+ oxidoreductase | H+ + NADPH + 3-oxodecanoyl-acp => NADP + (R)-3-Hydroxydecanoyl-[acyl-carrier protein] | cytosol | 2.3.1.86 | EGBHEG_01720 or EGBHEG_12445 or EGBHEG_14800 | -
rxn05333_c0: (3R)-3-Hydroxybutanoyl-[acyl-carrier-protein] hydro-lyase | (R)-3-Hydroxydecanoyl-[acyl-carrier protein] <=> H2O + (2E)-Decenoyl-[acp] | cytosol | 2.3.1.86 | EGBHEG_01720 or EGBHEG_18905 | -
rxn08438_c0: fatty-acyl-ACP hydrolase | H2O + Octanoyl-ACP => H+ + ACP + octanoate | cytosol | 3.1.2.14 | - | -
rxn05335_c0: (3R)-3-Hydroxypalmitoyl-[acyl-carrier-protein] hydro-lyase | HMA <=> H2O + (2E)-Tetradecenoyl-[acp] | cytosol | 2.3.1.86 | EGBHEG_01720 or EGBHEG_18905 | -
rxn05336_c0: (3R)-3-Hydroxypalmitoyl-[acyl-carrier-protein]:NADP+ oxidoreductase | NADP + R-3-hydroxypalmitoyl-acyl-carrierprotein- <=> H+ + NADPH + 3-oxohexadecanoyl-acp | cytosol | 2.3.1.86 | EGBHEG_01720 or EGBHEG_12445 or EGBHEG_14800 | -
rxn05337_c0: (3R)-3-Hydroxyhexanoyl-[acyl-carrier-protein]:NADP+ oxidoreductase | NADP + D-3-Hydroxyhexanoyl-[acp] <=> H+ + NADPH + 3-Oxohexanoyl-[acp] | cytosol | 2.3.1.86 | EGBHEG_01720 or EGBHEG_12445 or EGBHEG_14800 | -
rxn05339_c0: (3R)-3-Hydroxybutanoyl-[acyl-carrier protein]:NADP+ oxidoreductase | NADP + (R)-3-Hydroxybutanoyl-[acyl-carrier protein] <=> H+ + NADPH + Acetoacetyl-ACP | cytosol | 2.3.1.86 | EGBHEG_01720 or EGBHEG_12445 or EGBHEG_14800 | -
rxn05340_c0: (3R)-3-Hydroxydodecanoyl-[acyl-carrier-protein]:NADP+ oxidoreductase | NADP + D-3-Hydroxydodecanoyl-[acp] <=> H+ + NADPH + 3-oxododecanoyl-acp | cytosol | 2.3.1.86 | EGBHEG_01720 or EGBHEG_12445 or EGBHEG_14800 | -
rxn05342_c0: (3R)-3-Hydroxytetradecanoyl-[acyl-carrier-protein]:NADP+ oxidoreductase | NADP + HMA <=> H+ + NADPH + 3-oxotetradecanoyl-acp | cytosol | 2.3.1.86 | EGBHEG_01720 or EGBHEG_12445 or EGBHEG_14800 | -
rxn05344_c0: Tetradecanoyl-[acyl-carrier protein]:malonyl-[acyl-carrier-protein] C-acyltransferase (decarboxylating) | H+ + Myristoyl-ACP + Malonyl-acyl-carrierprotein- => CO2 + 3-oxohexadecanoyl-acp + ACP | cytosol | 2.3.1.179, 2.3.1.41 | EGBHEG_01720 or EGBHEG_11405 or EGBHEG_18875 or EGBHEG_18895 or EGBHEG_25505 or EGBHEG_25510 or EGBHEG_25580 | -
rxn05346_c0: butyryl-[acyl-carrier protein]:malonyl-[acyl-carrier-protein] C-acyltransferase (decarboxylating) | H+ + Butyryl-ACP + Malonyl-acyl-carrierprotein- => CO2 + 3-Oxohexanoyl-[acp] + ACP | cytosol | 2.3.1.179, 2.3.1.41 | EGBHEG_01720 or EGBHEG_11405 or EGBHEG_18875 or EGBHEG_18895 or EGBHEG_25505 or EGBHEG_25510 or EGBHEG_25580 | -
rxn05347_c0: Acyl-[acyl-carrier-protein]:malonyl-[acyl-carrier-protein] C-acyltransferase (decarboxylating) | H+ + Malonyl-acyl-carrierprotein- + Acetyl-ACP => CO2 + Acetoacetyl-ACP + ACP | cytosol | 2.3.1.179, 2.3.1.41 | EGBHEG_01720 or EGBHEG_11405 or EGBHEG_18875 or EGBHEG_18895 or EGBHEG_25505 or EGBHEG_25510 or EGBHEG_25580 | -
rxn05348_c0: Decanoyl-[acyl-carrier protein]:malonyl-[acyl-carrier-protein] C-acyltransferase (decarboxylating) | H+ + Decanoyl-ACP + Malonyl-acyl-carrierprotein- => CO2 + 3-oxododecanoyl-acp + ACP | cytosol | 2.3.1.179, 2.3.1.41 | EGBHEG_01720 or EGBHEG_11405 or EGBHEG_18875 or EGBHEG_18895 or EGBHEG_25505 or EGBHEG_25510 or EGBHEG_25580 | -
rxn05355_c0: Dodecanoyl-[acyl-carrier protein]: malonyl-CoA C-acyltransferase(decarboxylating, oxoacyl- and enoyl-reducing and thioester-hydrolysing) | H+ + NADPH + (2E)-Dodecenoyl-[acp] => NADP + Dodecanoyl-ACP | cytosol | 2.3.1.86, 2.3.1.85 | EGBHEG_01720 or EGBHEG_12445 or EGBHEG_18890 | -
rxn05345_c0: dodecanoyl-[acyl-carrier-protein]:malonyl-[acyl-carrier-protein] C-acyltransferase (decarboxylating) | H+ + Dodecanoyl-ACP + Malonyl-acyl-carrierprotein- => CO2 + 3-oxotetradecanoyl-acp + ACP | cytosol | 2.3.1.179, 2.3.1.41 | EGBHEG_01720 or EGBHEG_11405 or EGBHEG_18875 or EGBHEG_18895 or EGBHEG_25505 or EGBHEG_25510 or EGBHEG_25580 | -
rxn06556_c0: Dodecanoyl-[acyl-carrier-protein] hydrolase | H2O + Dodecanoyl-ACP => H+ + ACP + ddca | cytosol | 3.1.2.21 | EGBHEG_07090 or EGBHEG_20760 | -
rxn05995_c0: Acyl-[acyl-carrier protein]:NADP+ oxidoreductase (A-specific) | H+ + NADPH + trans-2,3-Dehydroacyl-[acyl-carrier protein] => NADP + Acyl-[acyl-carrier protein] | cytosol | 1.3.1.10, 1.3.1.104, 1.3.1.39 | EGBHEG_12445 or EGBHEG_18890 | -
rxn06698_c0: (3R)-3-Hydroxypalmitoyl-[acyl-carrier protein] hydro-lyase | R-3-hydroxypalmitoyl-acyl-carrierprotein- <=> H2O + 2-Hexadecenoyl-[acyl-carrier protein] | cytosol | 4.2.1.59, 4.2.1.58, 4.2.1.60, 4.2.1.61 | EGBHEG_18905 | -
rxn07997_c0: 3-oxoacyl-[acyl-carrier-protein] synthase (n-C12:1) | H+ + Malonyl-acyl-carrierprotein- + cis-dec-3-enoyl-[acyl-carrier protein] => CO2 + ACP + 3-oxo-cis-dodec-5-enoyl-[acyl-carrier protein] | cytosol | 2.3.1.179, 2.3.1.41 | EGBHEG_11405 or EGBHEG_18895 or EGBHEG_25505 or EGBHEG_25510 | -
rxn07987_c0: 3-oxoacyl-[acyl-carrier-protein] reductase (n-C12:1) | H+ + NADPH + 3-oxo-cis-dodec-5-enoyl-[acyl-carrier protein] <=> NADP + (R)-3-hydroxy-cis-dodec-5-enoyl-[acyl-carrier protein] | cytosol | 1.1.1.100 | EGBHEG_12445 or EGBHEG_14800 | -
rxn07976_c0: 3-hydroxyacyl-[acyl-carrier-protein] dehydratase (n-C12:1) | (R)-3-hydroxy-cis-dodec-5-enoyl-[acyl-carrier protein] => H2O + trans-3-cis-5-dodecenoyl-[acyl-carrier protein] | cytosol | 4.2.1.59, 4.2.1.58, 4.2.1.60, 4.2.1.61 | EGBHEG_18905 | -
rxn07998_c0: 3-oxoacyl-[acyl-carrier-protein] synthase (n-C14:1) | H+ + Malonyl-acyl-carrierprotein- + cis-dodec-5-enoyl-[acyl-carrier protein] => CO2 + ACP + 3-oxo-cis-myristol-7-eoyl-[acyl-carrier protein] | cytosol | 2.3.1.179, 2.3.1.41 | EGBHEG_11405 or EGBHEG_18895 or EGBHEG_25505 or EGBHEG_25510 | -
rxn07989_c0: 3-oxoacyl-[acyl-carrier-protein] reductase (n-C14:1) | H+ + NADPH + 3-oxo-cis-myristol-7-eoyl-[acyl-carrier protein] <=> NADP + (R)-3-hydroxy-cis-myristol-7-eoyl-[acyl-carrier protein] | cytosol | 1.1.1.100 | EGBHEG_12445 or EGBHEG_14800 | -
rxn07977_c0: 3-hydroxyacyl-[acyl-carrier-protein] dehydratase (n-C14:1) | (R)-3-hydroxy-cis-myristol-7-eoyl-[acyl-carrier protein] => H2O + trans-3-cis-7-myristoleoyl-[acyl-carrier protein] | cytosol | 4.2.1.59, 4.2.1.58, 4.2.1.60, 4.2.1.61 | EGBHEG_18905 | -
rxn08000_c0: 3-oxoacyl-[acyl-carrier-protein] synthase (n-C16:1) | H+ + Malonyl-acyl-carrierprotein- + Tetradecenoyl-ACP => CO2 + ACP + 3-oxo-cis-palm-9-eoyl-[acyl-carrier protein] | cytosol | 2.3.1.179, 2.3.1.41 | EGBHEG_11405 or EGBHEG_18895 or EGBHEG_25505 or EGBHEG_25510 | -
rxn07991_c0: 3-oxoacyl-[acyl-carrier-protein] reductase (n-C16:1) | H+ + NADPH + 3-oxo-cis-palm-9-eoyl-[acyl-carrier protein] <=> NADP + (R)-3-hydroxy-cis-palm-9-eoyl-[acyl-carrier protein] | cytosol | 1.1.1.100 | EGBHEG_12445 or EGBHEG_14800 | -
rxn07978_c0: 3-hydroxyacyl-[acyl-carrier-protein] dehydratase (n-C16:1) | (R)-3-hydroxy-cis-palm-9-eoyl-[acyl-carrier protein] => H2O + trans-3-cis-9-palmitoleoyl-[acyl-carrier protein] | cytosol | 4.2.1.59, 4.2.1.58, 4.2.1.60, 4.2.1.61 | EGBHEG_18905 | -
rxn08002_c0: 3-oxoacyl-[acyl-carrier-protein] synthase (n-C18:1) | H+ + Malonyl-acyl-carrierprotein- + Hexadecenoyl-ACP => CO2 + ACP + 3-oxo-cis-vacc-11-enoyl-[acyl-carrier protein] | cytosol | 2.3.1.179, 2.3.1.41 | EGBHEG_11405 or EGBHEG_18895 or EGBHEG_25505 or EGBHEG_25510 | -
rxn07993_c0: 3-oxoacyl-[acyl-carrier-protein] reductase (n-C18:1) | H+ + NADPH + 3-oxo-cis-vacc-11-enoyl-[acyl-carrier protein] <=> NADP + (R)-3-hydroxy-cis-vacc-11-enoyl-[acyl-carrier protein] | cytosol | 1.1.1.100 | EGBHEG_12445 or EGBHEG_14800 | -
rxn07980_c0: 3-hydroxyacyl-[acyl-carrier-protein] dehydratase (n-C18:1) | (R)-3-hydroxy-cis-vacc-11-enoyl-[acyl-carrier protein] => H2O + trans-3-cis-11-vacceoyl-[acyl-carrier protein] | cytosol | 4.2.1.59, 4.2.1.58, 4.2.1.60, 4.2.1.61 | EGBHEG_18905 | -
rxn08433_c0: fatty-acyl-ACP hydrolase | H2O + Decanoyl-ACP => H+ + ACP + Decanoate | cytosol | 3.1.2.14 | - | -
rxn08434_c0: fatty-acyl-ACP hydrolase | H2O + Myristoyl-ACP => H+ + ACP + Myristic acid | cytosol | 3.1.2.14 | - | -
rxn09456_c0: fatty-acyl-ACP hydrolase | H2O + Octadecanoyl-ACP => H+ + ACP + ocdca | cytosol | 3.1.2.14 | - | -
rxn13667_c0: b-ketoacyl synthetase (Iso-C14:0) | 12 H+ + 8 NADPH + 4 Malonyl-acyl-carrierprotein- + Iso-C6:0 ACP => 4 H2O + 4 CO2 + 8 NADP + 4 ACP + Iso-C14:0 ACP | cytosol | 2.3.1.179, 2.3.1.41 | EGBHEG_11405 or EGBHEG_18895 or EGBHEG_25505 or EGBHEG_25510 | -
rxn13668_c0: b-ketoacyl synthetase (Iso-C15:0) | 12 H+ + 8 NADPH + 4 Malonyl-acyl-carrierprotein- + Iso-C7:0 ACP => 4 H2O + 4 CO2 + 8 NADP + 4 ACP + iso-C15:0 ACP | cytosol | 2.3.1.179, 2.3.1.41 | EGBHEG_11405 or EGBHEG_18895 or EGBHEG_25505 or EGBHEG_25510 | -
rxn13669_c0: b-ketoacyl synthetase (C15:0) | 15 H+ + 10 NADPH + 5 Malonyl-acyl-carrierprotein- + Fatty Acid (n-C5:0 ACP) => 5 H2O + 5 CO2 + 10 NADP + 5 ACP + pentadecanoyl-ACP (n-C15:0ACP) | cytosol | 2.3.1.179, 2.3.1.41 | EGBHEG_11405 or EGBHEG_18895 or EGBHEG_25505 or EGBHEG_25510 | -
rxn13671_c0: b-ketoacyl synthetase (Iso-C16:0) | 15 H+ + 10 NADPH + 5 Malonyl-acyl-carrierprotein- + Iso-C6:0 ACP => 5 H2O + 5 CO2 + 10 NADP + 5 ACP + Iso-C16:0 ACP | cytosol | 2.3.1.179, 2.3.1.41 | EGBHEG_11405 or EGBHEG_18895 or EGBHEG_25505 or EGBHEG_25510 | -
rxn13673_c0: b-ketoacyl synthetase (C17:0) | 18 H+ + 12 NADPH + 6 Malonyl-acyl-carrierprotein- + Fatty Acid (n-C5:0 ACP) => 6 H2O + 6 CO2 + 12 NADP + 6 ACP + heptadecanoyl-ACP (n-C17:0ACP) | cytosol | 2.3.1.179, 2.3.1.41 | EGBHEG_11405 or EGBHEG_18895 or EGBHEG_25505 or EGBHEG_25510 | -
rxn34724_c0: RXN-9548 | H2O + Stearoyl-[acyl-carrier protein] => H+ + ACP + ocdca | cytosol | 3.1.2.14 | - | -

Genes: EGBHEG_18905, EGBHEG_01720, EGBHEG_12445, EGBHEG_14800, EGBHEG_11405, EGBHEG_18875, EGBHEG_18895, EGBHEG_25505, EGBHEG_25510, EGBHEG_25580, EGBHEG_18890, EGBHEG_07090, EGBHEG_20760